# Cardiolipin Biosynthesis CL(i-12:0/i-17:0/a-17:0/i-21:0)[rac] (SMP0521436)

Organism: Mus musculus
Category: Metabolite Pathway / Metabolic

## Summary
Cardiolipin (CL) is an important component of the inner mitochondrial membrane where it constitutes about 20% of the total lipid composition. It is essential for the optimal function of numerous enzymes that are involved in mitochondrial energy metabolism (Wikipedia). Cardiolipin biosynthesis occurs mainly in the mitochondria, but there also exists an alternative synthesis route for CDP-diacylglycerol that takes place in the endoplasmic reticulum. This second route may supplement this pathway. All membrane-localized enzymes are coloured dark green in the image. First, dihydroxyacetone phosphate (or glycerone phosphate) from glycolysis is used by the cytosolic enzyme glycerol-3-phosphate dehydrogenase [NAD(+)] to synthesize sn-glycerol 3-phosphate. Second, the mitochondrial outer membrane enzyme glycerol-3-phosphate acyltransferase esterifies an acyl-group to the sn-1 position of sn-glycerol 3-phosphate to form 1-acyl-sn-glycerol 3-phosphate (lysophosphatidic acid or LPA). Third, the enzyme 1-acyl-sn-glycerol-3-phosphate acyltransferase converts LPA into phosphatidic acid (PA or 1,2-diacyl-sn-glycerol 3-phosphate) by esterifying an acyl-group to the sn-2 position of the glycerol backbone. PA is then transferred to the inner mitochondrial membrane to continue cardiolipin synthesis. Fourth, magnesium-dependent phosphatidate cytidylyltransferase catalyzes the conversion of PA into CDP-diacylglycerol. Fifth, CDP-diacylglycerol--glycerol-3-phosphate 3-phosphatidyltransferase synthesizes phosphatidylglycerophosphate (PGP). Sixth, phosphatidylglycerophosphatase and protein-tyrosine phosphatase dephosphorylates PGP to form phosphatidylglycerol (PG). Last, cardiolipin synthase catalyzes the synthesis of cardiolipin by transferring a phosphatidyl group from a second CDP-diacylglycerol to PG. It requires a divalent metal cation cofactor.

## References
PMID 3027100, PMID 3755721, PMID 3015943, PMID 1721057, PMID 16682971, PMID 16141072